One subsystem of V_cholerae_N16961 (behzadk/ParaGEM), a genome-scale metabolic model of an organism or community that the file does not name: 3 reactions and 4 genes.
The model file names no subsystems; reactions are grouped by the subsystem or pathway that their identifiers have in BiGG, VMH, KEGG or MetaCyc, so a group may be only a fragment of its pathway.

1. FMNH2 dependent monooxygenase
   Reduced FMN + O2 + Taurine → Aminoacetaldehyde + FMN + H+ + H2O + Sulfite  (cytosol)

2. Aminoacetaldehyde oxidation
   Aminoacetaldehyde + H2O + NAD+ → Glycine + 2 H+ + NADH  (cytosol)
   Genes: AAF94687_1 or AAF94967_1

3. Sulfite reductase (NADPH2), EC 1.8.1.2
   5 H+ + 3 NADPH + Sulfite → 3 H2O + Hydrogen sulfide + 3 NADP+  (cytosol)
   Genes: AAF93557_1 and AAF93558_1

Subsystem: Sulfur metabolism